pcYeast (hongzhonglu/Unified_Yeast_GEMs_Database): Reactions with no subsystem (part 150 of 154)
Organism: Saccharomyces cerevisiae S288C
16594 reactions and 677 genes.

16230. biosynthesis of YDL147W Peptide (YDL147W_translation)
   1850 H2O + 958 ATP + 892 GTP + 4 Ala-tRNA(GCA) + 5 Ala-tRNA(GCC) + Ala-tRNA(GCG) + 10 Ala-tRNA(GCU) + 10 Arg-tRNA(AGA) + 8 Asn-tRNA(AAC) + 16 Asn-tRNA(AAU) + 8 Asp-tRNA(GAC) + 17 Asp-tRNA(GAU) + 16 Gln-tRNA(CAA) + 8 Gln-tRNA(CAG) + 28 Glu-tRNA(GAA) + 17 Glu-tRNA(GAG) + 4 Gly-tRNA(GGC) + 5 Gly-tRNA(GGU) + 6 His-tRNA(CAC) + 5 His-tRNA(CAU) + 7 Ile-tRNA(AUA) + 9 Ile-tRNA(AUC) + 19 Ile-tRNA(AUU) + 8 Leu-tRNA(CUA) + 2 Leu-tRNA(CUC) + 8 Leu-tRNA(CUG) + 3 Leu-tRNA(CUU) + 19 Leu-tRNA(UUA) + 21 Leu-tRNA(UUG) + 31 Lys-tRNA(AAA) + 15 Lys-tRNA(AAG) + Met1-tRNA(AUG1) + 7 Met2-tRNA(AUG) + Phe-tRNA(UUC) + 7 Phe-tRNA(UUU) + 5 Pro-tRNA(CCA) + Pro-tRNA(CCC) + 3 Pro-tRNA(CCU) + 5 Ser-tRNA(AGC) + 11 Ser-tRNA(UCA) + 5 Ser-tRNA(UCC) + 4 Ser-tRNA(UCG) + 4 Ser-tRNA(UCU) + 5 Thr-tRNA(ACA) + 5 Thr-tRNA(ACC) + 5 Thr-tRNA(ACU) + 5 Trp-tRNA(UGG) + 6 Tyr-tRNA(UAC) + 12 Tyr-tRNA(UAU) + 6 Val-tRNA(GUA) + 6 Val-tRNA(GUC) + 6 Val-tRNA(GUG) + 9 Val-tRNA(GUU) + 4 Arg-tRNA(AGG) + Arg-tRNA(CGC) + 2 Cys-tRNA(UGU) + Gly-tRNA(GGA) + 4 Ser-tRNA(AGU) + 4 Thr-tRNA(ACG) => 1850 H+ + 1850 phosphate + 958 ADP + 892 GDP + 31 tRNA(AAA) + 8 tRNA(AAC) + 15 tRNA(AAG) + 16 tRNA(AAU) + 5 tRNA(ACA) + 5 tRNA(ACC) + 5 tRNA(ACU) + 10 tRNA(AGA) + 5 tRNA(AGC) + 7 tRNA(AUA) + 9 tRNA(AUC) + 7 tRNA(AUG) + tRNA(AUG1) + 19 tRNA(AUU) + 16 tRNA(CAA) + 6 tRNA(CAC) + 8 tRNA(CAG) + 5 tRNA(CAU) + 5 tRNA(CCA) + tRNA(CCC) + 3 tRNA(CCU) + 8 tRNA(CUA) + 2 tRNA(CUC) + 8 tRNA(CUG) + 3 tRNA(CUU) + 28 tRNA(GAA) + 8 tRNA(GAC) + 17 tRNA(GAG) + 17 tRNA(GAU) + 4 tRNA(GCA) + 5 tRNA(GCC) + tRNA(GCG) + 10 tRNA(GCU) + 4 tRNA(GGC) + 5 tRNA(GGU) + 6 tRNA(GUA) + 6 tRNA(GUC) + 6 tRNA(GUG) + 9 tRNA(GUU) + 6 tRNA(UAC) + 12 tRNA(UAU) + 11 tRNA(UCA) + 5 tRNA(UCC) + 4 tRNA(UCG) + 4 tRNA(UCU) + 5 tRNA(UGG) + 19 tRNA(UUA) + tRNA(UUC) + 21 tRNA(UUG) + 7 tRNA(UUU) + 4 tRNA(ACG) + 4 tRNA(AGG) + 4 tRNA(AGU) + tRNA(CGC) + tRNA(GGA) + 2 tRNA(UGU) + YDL147W_peptide  (cytoplasm)
   Genes: Ribosome

16231. YDL147W folding (YDL147W_folding_cytoplasm)
   YDL147W_peptide => YDL147W_folding  (cytoplasm)

16232. YDL147W Misfolding (YDL147W_misfolding_cytoplasm)
   YDL147W_folding => YDL147W_misfolding  (cytoplasm)

16233. YDL147W refolding (YDL147W_refolding_cytoplasm)
   YDL147W_misfolding => YDL147W_folding  (cytoplasm)

16234. YDL147W Misfolding degradation (YDL147W_degradation_misfolding_cytoplasm)
   YDL147W_misfolding => YDL147W_subunit  (cytoplasm)

16235. biosynthesis of YDR363W-A Peptide (YDR363WA_translation)
   378 H2O + 198 ATP + 180 GTP + Ala-tRNA(GCA) + 3 Ala-tRNA(GCC) + 3 Ala-tRNA(GCU) + Arg-tRNA(AGA) + 2 Asn-tRNA(AAC) + 6 Asn-tRNA(AAU) + 5 Asp-tRNA(GAC) + 7 Asp-tRNA(GAU) + 3 Gln-tRNA(CAA) + Gln-tRNA(CAG) + 11 Glu-tRNA(GAA) + 2 Glu-tRNA(GAG) + Gly-tRNA(GGU) + 4 Ile-tRNA(AUA) + Ile-tRNA(AUU) + Leu-tRNA(CUA) + Leu-tRNA(UUA) + 2 Leu-tRNA(UUG) + 6 Lys-tRNA(AAA) + 3 Lys-tRNA(AAG) + Met1-tRNA(AUG1) + 2 Phe-tRNA(UUC) + Phe-tRNA(UUU) + Pro-tRNA(CCC) + Ser-tRNA(AGC) + Ser-tRNA(UCU) + 4 Thr-tRNA(ACA) + Thr-tRNA(ACC) + 3 Trp-tRNA(UGG) + Tyr-tRNA(UAC) + Val-tRNA(GUA) + 3 Val-tRNA(GUU) + Arg-tRNA(CGG) + 2 Ser-tRNA(AGU) + 2 Thr-tRNA(ACG) => 378 H+ + 378 phosphate + 198 ADP + 180 GDP + 6 tRNA(AAA) + 2 tRNA(AAC) + 3 tRNA(AAG) + 6 tRNA(AAU) + 4 tRNA(ACA) + tRNA(ACC) + tRNA(AGA) + tRNA(AGC) + 4 tRNA(AUA) + tRNA(AUG1) + tRNA(AUU) + 3 tRNA(CAA) + tRNA(CAG) + tRNA(CCC) + tRNA(CUA) + 11 tRNA(GAA) + 5 tRNA(GAC) + 2 tRNA(GAG) + 7 tRNA(GAU) + tRNA(GCA) + 3 tRNA(GCC) + 3 tRNA(GCU) + tRNA(GGU) + tRNA(GUA) + 3 tRNA(GUU) + tRNA(UAC) + tRNA(UCU) + 3 tRNA(UGG) + tRNA(UUA) + 2 tRNA(UUC) + 2 tRNA(UUG) + tRNA(UUU) + 2 tRNA(ACG) + 2 tRNA(AGU) + tRNA(CGG) + YDR363W-A_peptide  (cytoplasm)
   Genes: Ribosome

16236. YDR363W-A folding (YDR363WA_folding_cytoplasm)
   YDR363W-A_peptide => YDR363W-A_folding  (cytoplasm)

16237. YDR363W-A Misfolding (YDR363WA_misfolding_cytoplasm)
   YDR363W-A_folding => YDR363W-A_misfolding  (cytoplasm)

16238. YDR363W-A refolding (YDR363WA_refolding_cytoplasm)
   YDR363W-A_misfolding => YDR363W-A_folding  (cytoplasm)

16239. YDR363W-A Misfolding degradation (YDR363WA_degradation_misfolding_cytoplasm)
   YDR363W-A_misfolding => YDR363W-A_subunit  (cytoplasm)

16240. biosynthesis of YDR427W Peptide (YDR427W_translation)
   1615 H2O + 827 ATP + 788 GTP + 3 Ala-tRNA(GCA) + 4 Ala-tRNA(GCC) + 7 Ala-tRNA(GCU) + 7 Arg-tRNA(AGA) + 2 Arg-tRNA(CGU) + 6 Asn-tRNA(AAC) + 13 Asn-tRNA(AAU) + 9 Asp-tRNA(GAC) + 26 Asp-tRNA(GAU) + 17 Gln-tRNA(CAA) + Gln-tRNA(CAG) + 19 Glu-tRNA(GAA) + 4 Glu-tRNA(GAG) + 3 Gly-tRNA(GGC) + 7 Gly-tRNA(GGU) + 3 His-tRNA(CAC) + 5 His-tRNA(CAU) + 10 Ile-tRNA(AUA) + 6 Ile-tRNA(AUC) + 12 Ile-tRNA(AUU) + 7 Leu-tRNA(CUA) + 4 Leu-tRNA(CUC) + 4 Leu-tRNA(CUG) + 4 Leu-tRNA(CUU) + 18 Leu-tRNA(UUA) + 20 Leu-tRNA(UUG) + 21 Lys-tRNA(AAA) + 14 Lys-tRNA(AAG) + Met1-tRNA(AUG1) + 7 Met2-tRNA(AUG) + 9 Phe-tRNA(UUC) + 14 Phe-tRNA(UUU) + 6 Pro-tRNA(CCA) + Pro-tRNA(CCC) + 2 Pro-tRNA(CCU) + 4 Ser-tRNA(AGC) + 8 Ser-tRNA(UCA) + 7 Ser-tRNA(UCC) + 12 Ser-tRNA(UCU) + 10 Thr-tRNA(ACA) + 4 Thr-tRNA(ACC) + 5 Thr-tRNA(ACU) + 5 Trp-tRNA(UGG) + 5 Tyr-tRNA(UAC) + 9 Tyr-tRNA(UAU) + 4 Val-tRNA(GUA) + 5 Val-tRNA(GUC) + 8 Val-tRNA(GUU) + 3 Arg-tRNA(AGG) + Arg-tRNA(CGC) + Cys-tRNA(UGC) + Gly-tRNA(GGA) + 4 Ser-tRNA(AGU) + Arg-tRNA(CGA) => 1615 H+ + 1615 phosphate + 827 ADP + 788 GDP + 21 tRNA(AAA) + 6 tRNA(AAC) + 14 tRNA(AAG) + 13 tRNA(AAU) + 10 tRNA(ACA) + 4 tRNA(ACC) + 5 tRNA(ACU) + 7 tRNA(AGA) + 4 tRNA(AGC) + 10 tRNA(AUA) + 6 tRNA(AUC) + 7 tRNA(AUG) + tRNA(AUG1) + 12 tRNA(AUU) + 17 tRNA(CAA) + 3 tRNA(CAC) + tRNA(CAG) + 5 tRNA(CAU) + 6 tRNA(CCA) + tRNA(CCC) + 2 tRNA(CCU) + 2 tRNA(CGU) + 7 tRNA(CUA) + 4 tRNA(CUC) + 4 tRNA(CUG) + 4 tRNA(CUU) + 19 tRNA(GAA) + 9 tRNA(GAC) + 4 tRNA(GAG) + 26 tRNA(GAU) + 3 tRNA(GCA) + 4 tRNA(GCC) + 7 tRNA(GCU) + 3 tRNA(GGC) + 7 tRNA(GGU) + 4 tRNA(GUA) + 5 tRNA(GUC) + 8 tRNA(GUU) + 5 tRNA(UAC) + 9 tRNA(UAU) + 8 tRNA(UCA) + 7 tRNA(UCC) + 12 tRNA(UCU) + 5 tRNA(UGG) + 18 tRNA(UUA) + 9 tRNA(UUC) + 20 tRNA(UUG) + 14 tRNA(UUU) + 3 tRNA(AGG) + 4 tRNA(AGU) + tRNA(CGC) + tRNA(GGA) + tRNA(UGC) + tRNA(CGA) + YDR427W_peptide  (cytoplasm)
   Genes: Ribosome

16241. YDR427W folding (YDR427W_folding_cytoplasm)
   YDR427W_peptide => YDR427W_folding  (cytoplasm)

16242. YDR427W Misfolding (YDR427W_misfolding_cytoplasm)
   YDR427W_folding => YDR427W_misfolding  (cytoplasm)

16243. YDR427W refolding (YDR427W_refolding_cytoplasm)
   YDR427W_misfolding => YDR427W_folding  (cytoplasm)

16244. YDR427W Misfolding degradation (YDR427W_degradation_misfolding_cytoplasm)
   YDR427W_misfolding => YDR427W_subunit  (cytoplasm)

16245. biosynthesis of YER021W Peptide (YER021W_translation)
   2177 H2O + 1129 ATP + 1048 GTP + 3 Ala-tRNA(GCA) + 8 Ala-tRNA(GCC) + 5 Ala-tRNA(GCG) + 6 Ala-tRNA(GCU) + 10 Arg-tRNA(AGA) + Arg-tRNA(CGU) + 14 Asn-tRNA(AAC) + 21 Asn-tRNA(AAU) + 12 Asp-tRNA(GAC) + 27 Asp-tRNA(GAU) + 12 Gln-tRNA(CAA) + 8 Gln-tRNA(CAG) + 21 Glu-tRNA(GAA) + 15 Glu-tRNA(GAG) + 2 Gly-tRNA(GGC) + 3 Gly-tRNA(GGG) + 6 Gly-tRNA(GGU) + 4 His-tRNA(CAC) + 9 His-tRNA(CAU) + 3 Ile-tRNA(AUA) + 15 Ile-tRNA(AUC) + 18 Ile-tRNA(AUU) + 7 Leu-tRNA(CUA) + 4 Leu-tRNA(CUC) + 9 Leu-tRNA(CUG) + 4 Leu-tRNA(CUU) + 23 Leu-tRNA(UUA) + 24 Leu-tRNA(UUG) + 22 Lys-tRNA(AAA) + 18 Lys-tRNA(AAG) + Met1-tRNA(AUG1) + 12 Met2-tRNA(AUG) + 12 Phe-tRNA(UUC) + 9 Phe-tRNA(UUU) + 5 Pro-tRNA(CCA) + 5 Pro-tRNA(CCU) + 5 Ser-tRNA(AGC) + 10 Ser-tRNA(UCA) + 12 Ser-tRNA(UCC) + 4 Ser-tRNA(UCG) + 13 Ser-tRNA(UCU) + 8 Thr-tRNA(ACA) + 6 Thr-tRNA(ACC) + 8 Thr-tRNA(ACU) + 3 Trp-tRNA(UGG) + 9 Tyr-tRNA(UAC) + 14 Tyr-tRNA(UAU) + 6 Val-tRNA(GUA) + 2 Val-tRNA(GUC) + 4 Val-tRNA(GUG) + 12 Val-tRNA(GUU) + 7 Arg-tRNA(AGG) + Arg-tRNA(CGC) + Cys-tRNA(UGC) + 6 Cys-tRNA(UGU) + Gly-tRNA(GGA) + Pro-tRNA(CCG) + 7 Ser-tRNA(AGU) + 5 Thr-tRNA(ACG) => 2177 H+ + 2177 phosphate + 1129 ADP + 1048 GDP + 22 tRNA(AAA) + 14 tRNA(AAC) + 18 tRNA(AAG) + 21 tRNA(AAU) + 8 tRNA(ACA) + 6 tRNA(ACC) + 8 tRNA(ACU) + 10 tRNA(AGA) + 5 tRNA(AGC) + 3 tRNA(AUA) + 15 tRNA(AUC) + 12 tRNA(AUG) + tRNA(AUG1) + 18 tRNA(AUU) + 12 tRNA(CAA) + 4 tRNA(CAC) + 8 tRNA(CAG) + 9 tRNA(CAU) + 5 tRNA(CCA) + 5 tRNA(CCU) + tRNA(CGU) + 7 tRNA(CUA) + 4 tRNA(CUC) + 9 tRNA(CUG) + 4 tRNA(CUU) + 21 tRNA(GAA) + 12 tRNA(GAC) + 15 tRNA(GAG) + 27 tRNA(GAU) + 3 tRNA(GCA) + 8 tRNA(GCC) + 5 tRNA(GCG) + 6 tRNA(GCU) + 2 tRNA(GGC) + 3 tRNA(GGG) + 6 tRNA(GGU) + 6 tRNA(GUA) + 2 tRNA(GUC) + 4 tRNA(GUG) + 12 tRNA(GUU) + 9 tRNA(UAC) + 14 tRNA(UAU) + 10 tRNA(UCA) + 12 tRNA(UCC) + 4 tRNA(UCG) + 13 tRNA(UCU) + 3 tRNA(UGG) + 23 tRNA(UUA) + 12 tRNA(UUC) + 24 tRNA(UUG) + 9 tRNA(UUU) + 5 tRNA(ACG) + 7 tRNA(AGG) + 7 tRNA(AGU) + tRNA(CCG) + tRNA(CGC) + tRNA(GGA) + tRNA(UGC) + 6 tRNA(UGU) + YER021W_peptide  (cytoplasm)
   Genes: Ribosome

16246. YER021W folding (YER021W_folding_cytoplasm)
   YER021W_peptide => YER021W_folding  (cytoplasm)

16247. YER021W Misfolding (YER021W_misfolding_cytoplasm)
   YER021W_folding => YER021W_misfolding  (cytoplasm)

16248. YER021W refolding (YER021W_refolding_cytoplasm)
   YER021W_misfolding => YER021W_folding  (cytoplasm)

16249. YER021W Misfolding degradation (YER021W_degradation_misfolding_cytoplasm)
   YER021W_misfolding => YER021W_subunit  (cytoplasm)

16250. biosynthesis of YFR004W Peptide (YFR004W_translation)
   1264 H2O + 650 ATP + 614 GTP + 3 Ala-tRNA(GCA) + 3 Ala-tRNA(GCC) + 6 Ala-tRNA(GCG) + 7 Ala-tRNA(GCU) + 8 Arg-tRNA(AGA) + Arg-tRNA(CGU) + 8 Asn-tRNA(AAC) + 8 Asn-tRNA(AAU) + 7 Asp-tRNA(GAC) + 11 Asp-tRNA(GAU) + 11 Gln-tRNA(CAA) + 3 Gln-tRNA(CAG) + 18 Glu-tRNA(GAA) + 6 Glu-tRNA(GAG) + 6 Gly-tRNA(GGC) + 3 Gly-tRNA(GGG) + 8 Gly-tRNA(GGU) + 3 His-tRNA(CAC) + 5 His-tRNA(CAU) + 3 Ile-tRNA(AUA) + Ile-tRNA(AUC) + 9 Ile-tRNA(AUU) + 5 Leu-tRNA(CUA) + 2 Leu-tRNA(CUG) + 4 Leu-tRNA(CUU) + 10 Leu-tRNA(UUA) + 6 Leu-tRNA(UUG) + 8 Lys-tRNA(AAA) + 16 Lys-tRNA(AAG) + Met1-tRNA(AUG1) + 15 Met2-tRNA(AUG) + Phe-tRNA(UUC) + 5 Phe-tRNA(UUU) + 2 Pro-tRNA(CCA) + Pro-tRNA(CCC) + 3 Pro-tRNA(CCU) + Ser-tRNA(AGC) + 3 Ser-tRNA(UCA) + 4 Ser-tRNA(UCC) + 2 Ser-tRNA(UCG) + 9 Ser-tRNA(UCU) + 6 Thr-tRNA(ACA) + 6 Thr-tRNA(ACC) + 2 Thr-tRNA(ACU) + 3 Trp-tRNA(UGG) + 5 Tyr-tRNA(UAC) + 5 Tyr-tRNA(UAU) + 6 Val-tRNA(GUC) + 5 Val-tRNA(GUG) + 19 Val-tRNA(GUU) + 2 Arg-tRNA(AGG) + Cys-tRNA(UGU) + 2 Gly-tRNA(GGA) + 2 Ser-tRNA(AGU) + 5 Thr-tRNA(ACG) + Arg-tRNA(CGA) => 1264 H+ + 1264 phosphate + 650 ADP + 614 GDP + 8 tRNA(AAA) + 8 tRNA(AAC) + 16 tRNA(AAG) + 8 tRNA(AAU) + 6 tRNA(ACA) + 6 tRNA(ACC) + 2 tRNA(ACU) + 8 tRNA(AGA) + tRNA(AGC) + 3 tRNA(AUA) + tRNA(AUC) + 15 tRNA(AUG) + tRNA(AUG1) + 9 tRNA(AUU) + 11 tRNA(CAA) + 3 tRNA(CAC) + 3 tRNA(CAG) + 5 tRNA(CAU) + 2 tRNA(CCA) + tRNA(CCC) + 3 tRNA(CCU) + tRNA(CGU) + 5 tRNA(CUA) + 2 tRNA(CUG) + 4 tRNA(CUU) + 18 tRNA(GAA) + 7 tRNA(GAC) + 6 tRNA(GAG) + 11 tRNA(GAU) + 3 tRNA(GCA) + 3 tRNA(GCC) + 6 tRNA(GCG) + 7 tRNA(GCU) + 6 tRNA(GGC) + 3 tRNA(GGG) + 8 tRNA(GGU) + 6 tRNA(GUC) + 5 tRNA(GUG) + 19 tRNA(GUU) + 5 tRNA(UAC) + 5 tRNA(UAU) + 3 tRNA(UCA) + 4 tRNA(UCC) + 2 tRNA(UCG) + 9 tRNA(UCU) + 3 tRNA(UGG) + 10 tRNA(UUA) + tRNA(UUC) + 6 tRNA(UUG) + 5 tRNA(UUU) + 5 tRNA(ACG) + 2 tRNA(AGG) + 2 tRNA(AGU) + 2 tRNA(GGA) + tRNA(UGU) + tRNA(CGA) + YFR004W_peptide  (cytoplasm)
   Genes: Ribosome

16251. YFR004W folding (YFR004W_folding_cytoplasm)
   YFR004W_peptide => YFR004W_folding  (cytoplasm)

16252. YFR004W Misfolding (YFR004W_misfolding_cytoplasm)
   YFR004W_folding => YFR004W_misfolding  (cytoplasm)

16253. YFR004W refolding (YFR004W_refolding_cytoplasm)
   YFR004W_misfolding => YFR004W_folding  (cytoplasm)

16254. YFR004W Misfolding degradation (YFR004W_degradation_misfolding_cytoplasm)
   YFR004W_misfolding => YFR004W_subunit  (cytoplasm)

16255. biosynthesis of YFR052W Peptide (YFR052W_translation)
   1150 H2O + 600 ATP + 550 GTP + 3 Ala-tRNA(GCA) + 5 Ala-tRNA(GCC) + Ala-tRNA(GCG) + 5 Ala-tRNA(GCU) + 3 Arg-tRNA(AGA) + 14 Asn-tRNA(AAC) + 11 Asn-tRNA(AAU) + 10 Asp-tRNA(GAC) + 9 Asp-tRNA(GAU) + 6 Gln-tRNA(CAA) + 4 Gln-tRNA(CAG) + 19 Glu-tRNA(GAA) + 5 Glu-tRNA(GAG) + Gly-tRNA(GGC) + 2 Gly-tRNA(GGG) + Gly-tRNA(GGU) + His-tRNA(CAC) + 3 His-tRNA(CAU) + 7 Ile-tRNA(AUA) + 10 Ile-tRNA(AUC) + 7 Ile-tRNA(AUU) + 5 Leu-tRNA(CUA) + 5 Leu-tRNA(CUC) + 4 Leu-tRNA(CUG) + 5 Leu-tRNA(CUU) + 6 Leu-tRNA(UUA) + 12 Leu-tRNA(UUG) + 13 Lys-tRNA(AAA) + 12 Lys-tRNA(AAG) + Met1-tRNA(AUG1) + 5 Met2-tRNA(AUG) + 6 Phe-tRNA(UUC) + 8 Phe-tRNA(UUU) + 2 Pro-tRNA(CCC) + 6 Pro-tRNA(CCU) + 4 Ser-tRNA(AGC) + 4 Ser-tRNA(UCA) + 3 Ser-tRNA(UCC) + 7 Ser-tRNA(UCG) + 6 Ser-tRNA(UCU) + 2 Thr-tRNA(ACA) + 4 Thr-tRNA(ACC) + 3 Thr-tRNA(ACU) + 3 Trp-tRNA(UGG) + 8 Tyr-tRNA(UAC) + 5 Tyr-tRNA(UAU) + Val-tRNA(GUA) + Val-tRNA(GUC) + Val-tRNA(GUG) + Val-tRNA(GUU) + Arg-tRNA(AGG) + Cys-tRNA(UGU) + 2 Ser-tRNA(AGU) => 1150 H+ + 1150 phosphate + 600 ADP + 550 GDP + 13 tRNA(AAA) + 14 tRNA(AAC) + 12 tRNA(AAG) + 11 tRNA(AAU) + 2 tRNA(ACA) + 4 tRNA(ACC) + 3 tRNA(ACU) + 3 tRNA(AGA) + 4 tRNA(AGC) + 7 tRNA(AUA) + 10 tRNA(AUC) + 5 tRNA(AUG) + tRNA(AUG1) + 7 tRNA(AUU) + 6 tRNA(CAA) + tRNA(CAC) + 4 tRNA(CAG) + 3 tRNA(CAU) + 2 tRNA(CCC) + 6 tRNA(CCU) + 5 tRNA(CUA) + 5 tRNA(CUC) + 4 tRNA(CUG) + 5 tRNA(CUU) + 19 tRNA(GAA) + 10 tRNA(GAC) + 5 tRNA(GAG) + 9 tRNA(GAU) + 3 tRNA(GCA) + 5 tRNA(GCC) + tRNA(GCG) + 5 tRNA(GCU) + tRNA(GGC) + 2 tRNA(GGG) + tRNA(GGU) + tRNA(GUA) + tRNA(GUC) + tRNA(GUG) + tRNA(GUU) + 8 tRNA(UAC) + 5 tRNA(UAU) + 4 tRNA(UCA) + 3 tRNA(UCC) + 7 tRNA(UCG) + 6 tRNA(UCU) + 3 tRNA(UGG) + 6 tRNA(UUA) + 6 tRNA(UUC) + 12 tRNA(UUG) + 8 tRNA(UUU) + tRNA(AGG) + 2 tRNA(AGU) + tRNA(UGU) + YFR052W_peptide  (cytoplasm)
   Genes: Ribosome

16256. YFR052W folding (YFR052W_folding_cytoplasm)
   YFR052W_peptide => YFR052W_folding  (cytoplasm)

16257. YFR052W Misfolding (YFR052W_misfolding_cytoplasm)
   YFR052W_folding => YFR052W_misfolding  (cytoplasm)

16258. YFR052W refolding (YFR052W_refolding_cytoplasm)
   YFR052W_misfolding => YFR052W_folding  (cytoplasm)

16259. YFR052W Misfolding degradation (YFR052W_degradation_misfolding_cytoplasm)
   YFR052W_misfolding => YFR052W_subunit  (cytoplasm)

16260. biosynthesis of YOR261C Peptide (YOR261C_translation)
   1483 H2O + 805 ATP + 678 GTP + 5 Ala-tRNA(GCA) + 3 Ala-tRNA(GCC) + 3 Ala-tRNA(GCG) + 5 Ala-tRNA(GCU) + 5 Arg-tRNA(AGA) + 2 Arg-tRNA(CGU) + 10 Asn-tRNA(AAC) + 16 Asn-tRNA(AAU) + 11 Asp-tRNA(GAC) + 16 Asp-tRNA(GAU) + 14 Gln-tRNA(CAA) + 2 Gln-tRNA(CAG) + 18 Glu-tRNA(GAA) + 10 Glu-tRNA(GAG) + 2 Gly-tRNA(GGC) + 9 Gly-tRNA(GGU) + 3 His-tRNA(CAC) + 5 His-tRNA(CAU) + 5 Ile-tRNA(AUA) + 5 Ile-tRNA(AUC) + 16 Ile-tRNA(AUU) + 6 Leu-tRNA(CUA) + 2 Leu-tRNA(CUC) + 2 Leu-tRNA(CUG) + 2 Leu-tRNA(CUU) + 17 Leu-tRNA(UUA) + 10 Leu-tRNA(UUG) + 23 Lys-tRNA(AAA) + 11 Lys-tRNA(AAG) + Met1-tRNA(AUG1) + 3 Met2-tRNA(AUG) + Phe-tRNA(UUC) + 6 Phe-tRNA(UUU) + 4 Pro-tRNA(CCA) + 3 Pro-tRNA(CCU) + 2 Ser-tRNA(AGC) + 3 Ser-tRNA(UCA) + 2 Ser-tRNA(UCC) + 8 Ser-tRNA(UCU) + 4 Thr-tRNA(ACA) + 2 Thr-tRNA(ACC) + 8 Thr-tRNA(ACU) + 2 Trp-tRNA(UGG) + Tyr-tRNA(UAC) + 6 Tyr-tRNA(UAU) + 3 Val-tRNA(GUA) + 7 Val-tRNA(GUC) + 3 Val-tRNA(GUG) + 10 Val-tRNA(GUU) + 2 Arg-tRNA(AGG) + Arg-tRNA(CGG) + Cys-tRNA(UGC) + 2 Cys-tRNA(UGU) + 3 Gly-tRNA(GGA) + 3 Pro-tRNA(CCG) + 5 Ser-tRNA(AGU) + 3 Thr-tRNA(ACG) + Arg-tRNA(CGA) => 1483 H+ + 1483 phosphate + 805 ADP + 678 GDP + 23 tRNA(AAA) + 10 tRNA(AAC) + 11 tRNA(AAG) + 16 tRNA(AAU) + 4 tRNA(ACA) + 2 tRNA(ACC) + 8 tRNA(ACU) + 5 tRNA(AGA) + 2 tRNA(AGC) + 5 tRNA(AUA) + 5 tRNA(AUC) + 3 tRNA(AUG) + tRNA(AUG1) + 16 tRNA(AUU) + 14 tRNA(CAA) + 3 tRNA(CAC) + 2 tRNA(CAG) + 5 tRNA(CAU) + 4 tRNA(CCA) + 3 tRNA(CCU) + 2 tRNA(CGU) + 6 tRNA(CUA) + 2 tRNA(CUC) + 2 tRNA(CUG) + 2 tRNA(CUU) + 18 tRNA(GAA) + 11 tRNA(GAC) + 10 tRNA(GAG) + 16 tRNA(GAU) + 5 tRNA(GCA) + 3 tRNA(GCC) + 3 tRNA(GCG) + 5 tRNA(GCU) + 2 tRNA(GGC) + 9 tRNA(GGU) + 3 tRNA(GUA) + 7 tRNA(GUC) + 3 tRNA(GUG) + 10 tRNA(GUU) + tRNA(UAC) + 6 tRNA(UAU) + 3 tRNA(UCA) + 2 tRNA(UCC) + 8 tRNA(UCU) + 2 tRNA(UGG) + 17 tRNA(UUA) + tRNA(UUC) + 10 tRNA(UUG) + 6 tRNA(UUU) + 3 tRNA(ACG) + 2 tRNA(AGG) + 5 tRNA(AGU) + 3 tRNA(CCG) + tRNA(CGG) + 3 tRNA(GGA) + tRNA(UGC) + 2 tRNA(UGU) + tRNA(CGA) + YOR261C_peptide  (cytoplasm)
   Genes: Ribosome

16261. YOR261C folding (YOR261C_folding_cytoplasm)
   YOR261C_peptide => YOR261C_folding  (cytoplasm)

16262. YOR261C Misfolding (YOR261C_misfolding_cytoplasm)
   YOR261C_folding => YOR261C_misfolding  (cytoplasm)

16263. YOR261C refolding (YOR261C_refolding_cytoplasm)
   YOR261C_misfolding => YOR261C_folding  (cytoplasm)

16264. YOR261C Misfolding degradation (YOR261C_degradation_misfolding_cytoplasm)
   YOR261C_misfolding => YOR261C_subunit  (cytoplasm)

16265. biosynthesis of YPR108W Peptide (YPR108W_translation)
   1828 H2O + 968 ATP + 860 GTP + 15 Ala-tRNA(GCA) + 8 Ala-tRNA(GCC) + 5 Ala-tRNA(GCG) + 4 Ala-tRNA(GCU) + 11 Arg-tRNA(AGA) + 2 Arg-tRNA(CGU) + 6 Asn-tRNA(AAC) + 17 Asn-tRNA(AAU) + 10 Asp-tRNA(GAC) + 14 Asp-tRNA(GAU) + 14 Gln-tRNA(CAA) + 2 Gln-tRNA(CAG) + 32 Glu-tRNA(GAA) + 10 Glu-tRNA(GAG) + 2 Gly-tRNA(GGC) + 4 Gly-tRNA(GGG) + 12 Gly-tRNA(GGU) + 2 His-tRNA(CAC) + 2 His-tRNA(CAU) + 8 Ile-tRNA(AUC) + 14 Ile-tRNA(AUU) + 10 Leu-tRNA(CUA) + 6 Leu-tRNA(CUG) + 6 Leu-tRNA(CUU) + 11 Leu-tRNA(UUA) + 17 Leu-tRNA(UUG) + 22 Lys-tRNA(AAA) + 16 Lys-tRNA(AAG) + Met1-tRNA(AUG1) + 5 Met2-tRNA(AUG) + 6 Phe-tRNA(UUC) + 8 Phe-tRNA(UUU) + 5 Pro-tRNA(CCA) + Pro-tRNA(CCC) + 2 Pro-tRNA(CCU) + 2 Ser-tRNA(AGC) + 7 Ser-tRNA(UCA) + 5 Ser-tRNA(UCC) + 6 Ser-tRNA(UCG) + 9 Ser-tRNA(UCU) + 12 Thr-tRNA(ACA) + 2 Thr-tRNA(ACC) + 5 Thr-tRNA(ACU) + 3 Trp-tRNA(UGG) + 8 Tyr-tRNA(UAC) + 18 Tyr-tRNA(UAU) + 4 Val-tRNA(GUA) + 6 Val-tRNA(GUC) + 4 Val-tRNA(GUG) + 14 Val-tRNA(GUU) + 3 Arg-tRNA(AGG) + 3 Cys-tRNA(UGC) + 2 Cys-tRNA(UGU) + 4 Ser-tRNA(AGU) + 2 Thr-tRNA(ACG) => 1828 H+ + 1828 phosphate + 968 ADP + 860 GDP + 22 tRNA(AAA) + 6 tRNA(AAC) + 16 tRNA(AAG) + 17 tRNA(AAU) + 12 tRNA(ACA) + 2 tRNA(ACC) + 5 tRNA(ACU) + 11 tRNA(AGA) + 2 tRNA(AGC) + 8 tRNA(AUC) + 5 tRNA(AUG) + tRNA(AUG1) + 14 tRNA(AUU) + 14 tRNA(CAA) + 2 tRNA(CAC) + 2 tRNA(CAG) + 2 tRNA(CAU) + 5 tRNA(CCA) + tRNA(CCC) + 2 tRNA(CCU) + 2 tRNA(CGU) + 10 tRNA(CUA) + 6 tRNA(CUG) + 6 tRNA(CUU) + 32 tRNA(GAA) + 10 tRNA(GAC) + 10 tRNA(GAG) + 14 tRNA(GAU) + 15 tRNA(GCA) + 8 tRNA(GCC) + 5 tRNA(GCG) + 4 tRNA(GCU) + 2 tRNA(GGC) + 4 tRNA(GGG) + 12 tRNA(GGU) + 4 tRNA(GUA) + 6 tRNA(GUC) + 4 tRNA(GUG) + 14 tRNA(GUU) + 8 tRNA(UAC) + 18 tRNA(UAU) + 7 tRNA(UCA) + 5 tRNA(UCC) + 6 tRNA(UCG) + 9 tRNA(UCU) + 3 tRNA(UGG) + 11 tRNA(UUA) + 6 tRNA(UUC) + 17 tRNA(UUG) + 8 tRNA(UUU) + 2 tRNA(ACG) + 3 tRNA(AGG) + 4 tRNA(AGU) + 3 tRNA(UGC) + 2 tRNA(UGU) + YPR108W_peptide  (cytoplasm)
   Genes: Ribosome

16266. YPR108W folding (YPR108W_folding_cytoplasm)
   YPR108W_peptide => YPR108W_folding  (cytoplasm)

16267. YPR108W Misfolding (YPR108W_misfolding_cytoplasm)
   YPR108W_folding => YPR108W_misfolding  (cytoplasm)

16268. YPR108W refolding (YPR108W_refolding_cytoplasm)
   YPR108W_misfolding => YPR108W_folding  (cytoplasm)

16269. YPR108W Misfolding degradation (YPR108W_degradation_misfolding_cytoplasm)
   YPR108W_misfolding => YPR108W_subunit  (cytoplasm)

16270. biosynthesis of YKL145W Peptide (YKL145W_translation)
   1899 H2O + 963 ATP + 936 GTP + 9 Ala-tRNA(GCA) + 7 Ala-tRNA(GCC) + Ala-tRNA(GCG) + 15 Ala-tRNA(GCU) + 15 Arg-tRNA(AGA) + 13 Arg-tRNA(CGU) + 4 Asn-tRNA(AAC) + 15 Asn-tRNA(AAU) + 16 Asp-tRNA(GAC) + 24 Asp-tRNA(GAU) + 9 Gln-tRNA(CAA) + 3 Gln-tRNA(CAG) + 34 Glu-tRNA(GAA) + 4 Glu-tRNA(GAG) + 4 Gly-tRNA(GGC) + 5 Gly-tRNA(GGG) + 25 Gly-tRNA(GGU) + His-tRNA(CAC) + 2 His-tRNA(CAU) + 3 Ile-tRNA(AUA) + 8 Ile-tRNA(AUC) + 18 Ile-tRNA(AUU) + 2 Leu-tRNA(CUA) + 6 Leu-tRNA(CUG) + 4 Leu-tRNA(CUU) + 19 Leu-tRNA(UUA) + 4 Leu-tRNA(UUG) + 17 Lys-tRNA(AAA) + 19 Lys-tRNA(AAG) + Met1-tRNA(AUG1) + 11 Met2-tRNA(AUG) + 4 Phe-tRNA(UUC) + 10 Phe-tRNA(UUU) + 13 Pro-tRNA(CCA) + 6 Pro-tRNA(CCC) + 7 Pro-tRNA(CCU) + 6 Ser-tRNA(AGC) + 4 Ser-tRNA(UCA) + 3 Ser-tRNA(UCC) + 2 Ser-tRNA(UCG) + 7 Ser-tRNA(UCU) + 8 Thr-tRNA(ACA) + 4 Thr-tRNA(ACC) + 12 Thr-tRNA(ACU) + 3 Trp-tRNA(UGG) + 5 Tyr-tRNA(UAC) + 6 Tyr-tRNA(UAU) + 3 Val-tRNA(GUA) + 9 Val-tRNA(GUC) + 6 Val-tRNA(GUG) + 12 Val-tRNA(GUU) + 5 Arg-tRNA(AGG) + 3 Cys-tRNA(UGC) + 3 Cys-tRNA(UGU) + 2 Gly-tRNA(GGA) + 4 Ser-tRNA(AGU) + 2 Thr-tRNA(ACG) => 1899 H+ + 1899 phosphate + 963 ADP + 936 GDP + 17 tRNA(AAA) + 4 tRNA(AAC) + 19 tRNA(AAG) + 15 tRNA(AAU) + 8 tRNA(ACA) + 4 tRNA(ACC) + 12 tRNA(ACU) + 15 tRNA(AGA) + 6 tRNA(AGC) + 3 tRNA(AUA) + 8 tRNA(AUC) + 11 tRNA(AUG) + tRNA(AUG1) + 18 tRNA(AUU) + 9 tRNA(CAA) + tRNA(CAC) + 3 tRNA(CAG) + 2 tRNA(CAU) + 13 tRNA(CCA) + 6 tRNA(CCC) + 7 tRNA(CCU) + 13 tRNA(CGU) + 2 tRNA(CUA) + 6 tRNA(CUG) + 4 tRNA(CUU) + 34 tRNA(GAA) + 16 tRNA(GAC) + 4 tRNA(GAG) + 24 tRNA(GAU) + 9 tRNA(GCA) + 7 tRNA(GCC) + tRNA(GCG) + 15 tRNA(GCU) + 4 tRNA(GGC) + 5 tRNA(GGG) + 25 tRNA(GGU) + 3 tRNA(GUA) + 9 tRNA(GUC) + 6 tRNA(GUG) + 12 tRNA(GUU) + 5 tRNA(UAC) + 6 tRNA(UAU) + 4 tRNA(UCA) + 3 tRNA(UCC) + 2 tRNA(UCG) + 7 tRNA(UCU) + 3 tRNA(UGG) + 19 tRNA(UUA) + 4 tRNA(UUC) + 4 tRNA(UUG) + 10 tRNA(UUU) + 2 tRNA(ACG) + 5 tRNA(AGG) + 4 tRNA(AGU) + 2 tRNA(GGA) + 3 tRNA(UGC) + 3 tRNA(UGU) + YKL145W_peptide  (cytoplasm)
   Genes: Ribosome

16271. YKL145W folding (YKL145W_folding_cytoplasm)
   YKL145W_peptide => YKL145W_folding  (cytoplasm)

16272. YKL145W Misfolding (YKL145W_misfolding_cytoplasm)
   YKL145W_folding => YKL145W_misfolding  (cytoplasm)

16273. YKL145W refolding (YKL145W_refolding_cytoplasm)
   YKL145W_misfolding => YKL145W_folding  (cytoplasm)

16274. YKL145W Misfolding degradation (YKL145W_degradation_misfolding_cytoplasm)
   YKL145W_misfolding => YKL145W_subunit  (cytoplasm)

16275. biosynthesis of YDL007W Peptide (YDL007W_translation)
   1799 H2O + 923 ATP + 876 GTP + 7 Ala-tRNA(GCA) + 7 Ala-tRNA(GCC) + 3 Ala-tRNA(GCG) + 3 Ala-tRNA(GCU) + 10 Arg-tRNA(AGA) + 4 Arg-tRNA(CGU) + 5 Asn-tRNA(AAC) + 9 Asn-tRNA(AAU) + 11 Asp-tRNA(GAC) + 17 Asp-tRNA(GAU) + 11 Gln-tRNA(CAA) + 6 Gln-tRNA(CAG) + 26 Glu-tRNA(GAA) + 16 Glu-tRNA(GAG) + 3 Gly-tRNA(GGC) + 6 Gly-tRNA(GGG) + 17 Gly-tRNA(GGU) + 2 His-tRNA(CAC) + 4 His-tRNA(CAU) + 6 Ile-tRNA(AUA) + 7 Ile-tRNA(AUC) + 18 Ile-tRNA(AUU) + 4 Leu-tRNA(CUA) + 4 Leu-tRNA(CUG) + 6 Leu-tRNA(CUU) + 22 Leu-tRNA(UUA) + 11 Leu-tRNA(UUG) + 24 Lys-tRNA(AAA) + 20 Lys-tRNA(AAG) + Met1-tRNA(AUG1) + 13 Met2-tRNA(AUG) + 3 Phe-tRNA(UUC) + 7 Phe-tRNA(UUU) + 8 Pro-tRNA(CCA) + 7 Pro-tRNA(CCC) + 7 Pro-tRNA(CCU) + Ser-tRNA(AGC) + 4 Ser-tRNA(UCA) + 4 Ser-tRNA(UCC) + 2 Ser-tRNA(UCG) + 10 Ser-tRNA(UCU) + 11 Thr-tRNA(ACA) + 3 Thr-tRNA(ACC) + 9 Thr-tRNA(ACU) + 2 Tyr-tRNA(UAC) + 8 Tyr-tRNA(UAU) + 7 Val-tRNA(GUA) + 4 Val-tRNA(GUC) + 5 Val-tRNA(GUG) + 8 Val-tRNA(GUU) + 5 Arg-tRNA(AGG) + 4 Cys-tRNA(UGU) + 6 Gly-tRNA(GGA) + Pro-tRNA(CCG) + 7 Ser-tRNA(AGU) + Arg-tRNA(CGA) => 1799 H+ + 1799 phosphate + 923 ADP + 876 GDP + 24 tRNA(AAA) + 5 tRNA(AAC) + 20 tRNA(AAG) + 9 tRNA(AAU) + 11 tRNA(ACA) + 3 tRNA(ACC) + 9 tRNA(ACU) + 10 tRNA(AGA) + tRNA(AGC) + 6 tRNA(AUA) + 7 tRNA(AUC) + 13 tRNA(AUG) + tRNA(AUG1) + 18 tRNA(AUU) + 11 tRNA(CAA) + 2 tRNA(CAC) + 6 tRNA(CAG) + 4 tRNA(CAU) + 8 tRNA(CCA) + 7 tRNA(CCC) + 7 tRNA(CCU) + 4 tRNA(CGU) + 4 tRNA(CUA) + 4 tRNA(CUG) + 6 tRNA(CUU) + 26 tRNA(GAA) + 11 tRNA(GAC) + 16 tRNA(GAG) + 17 tRNA(GAU) + 7 tRNA(GCA) + 7 tRNA(GCC) + 3 tRNA(GCG) + 3 tRNA(GCU) + 3 tRNA(GGC) + 6 tRNA(GGG) + 17 tRNA(GGU) + 7 tRNA(GUA) + 4 tRNA(GUC) + 5 tRNA(GUG) + 8 tRNA(GUU) + 2 tRNA(UAC) + 8 tRNA(UAU) + 4 tRNA(UCA) + 4 tRNA(UCC) + 2 tRNA(UCG) + 10 tRNA(UCU) + 22 tRNA(UUA) + 3 tRNA(UUC) + 11 tRNA(UUG) + 7 tRNA(UUU) + 5 tRNA(AGG) + 7 tRNA(AGU) + tRNA(CCG) + 6 tRNA(GGA) + 4 tRNA(UGU) + tRNA(CGA) + YDL007W_peptide  (cytoplasm)
   Genes: Ribosome

16276. YDL007W folding (YDL007W_folding_cytoplasm)
   YDL007W_peptide => YDL007W_folding  (cytoplasm)

16277. YDL007W Misfolding (YDL007W_misfolding_cytoplasm)
   YDL007W_folding => YDL007W_misfolding  (cytoplasm)

16278. YDL007W refolding (YDL007W_refolding_cytoplasm)
   YDL007W_misfolding => YDL007W_folding  (cytoplasm)

16279. YDL007W Misfolding degradation (YDL007W_degradation_misfolding_cytoplasm)
   YDL007W_misfolding => YDL007W_subunit  (cytoplasm)

16280. biosynthesis of YDR394W Peptide (YDR394W_translation)
   1862 H2O + 1004 ATP + 858 GTP + 7 Ala-tRNA(GCA) + 10 Ala-tRNA(GCC) + 2 Ala-tRNA(GCG) + 13 Ala-tRNA(GCU) + 11 Arg-tRNA(AGA) + 12 Arg-tRNA(CGU) + 8 Asn-tRNA(AAC) + 9 Asn-tRNA(AAU) + 14 Asp-tRNA(GAC) + 17 Asp-tRNA(GAU) + 13 Gln-tRNA(CAA) + 5 Gln-tRNA(CAG) + 26 Glu-tRNA(GAA) + 7 Glu-tRNA(GAG) + 3 Gly-tRNA(GGC) + 2 Gly-tRNA(GGG) + 17 Gly-tRNA(GGU) + His-tRNA(CAC) + 3 His-tRNA(CAU) + 6 Ile-tRNA(AUA) + 9 Ile-tRNA(AUC) + 14 Ile-tRNA(AUU) + 7 Leu-tRNA(CUA) + 2 Leu-tRNA(CUC) + 7 Leu-tRNA(CUG) + 5 Leu-tRNA(CUU) + 14 Leu-tRNA(UUA) + 11 Leu-tRNA(UUG) + 14 Lys-tRNA(AAA) + 12 Lys-tRNA(AAG) + Met1-tRNA(AUG1) + 10 Met2-tRNA(AUG) + 8 Phe-tRNA(UUC) + 4 Phe-tRNA(UUU) + 12 Pro-tRNA(CCA) + Pro-tRNA(CCC) + 6 Pro-tRNA(CCU) + 2 Ser-tRNA(AGC) + 6 Ser-tRNA(UCA) + 8 Ser-tRNA(UCC) + 2 Ser-tRNA(UCG) + 7 Ser-tRNA(UCU) + 10 Thr-tRNA(ACA) + 6 Thr-tRNA(ACC) + 3 Thr-tRNA(ACU) + 4 Tyr-tRNA(UAC) + 8 Tyr-tRNA(UAU) + 6 Val-tRNA(GUA) + 12 Val-tRNA(GUC) + 3 Val-tRNA(GUG) + 14 Val-tRNA(GUU) + 6 Arg-tRNA(AGG) + Arg-tRNA(CGC) + 5 Ser-tRNA(AGU) + 2 Thr-tRNA(ACG) => 1862 H+ + 1862 phosphate + 1004 ADP + 858 GDP + 14 tRNA(AAA) + 8 tRNA(AAC) + 12 tRNA(AAG) + 9 tRNA(AAU) + 10 tRNA(ACA) + 6 tRNA(ACC) + 3 tRNA(ACU) + 11 tRNA(AGA) + 2 tRNA(AGC) + 6 tRNA(AUA) + 9 tRNA(AUC) + 10 tRNA(AUG) + tRNA(AUG1) + 14 tRNA(AUU) + 13 tRNA(CAA) + tRNA(CAC) + 5 tRNA(CAG) + 3 tRNA(CAU) + 12 tRNA(CCA) + tRNA(CCC) + 6 tRNA(CCU) + 12 tRNA(CGU) + 7 tRNA(CUA) + 2 tRNA(CUC) + 7 tRNA(CUG) + 5 tRNA(CUU) + 26 tRNA(GAA) + 14 tRNA(GAC) + 7 tRNA(GAG) + 17 tRNA(GAU) + 7 tRNA(GCA) + 10 tRNA(GCC) + 2 tRNA(GCG) + 13 tRNA(GCU) + 3 tRNA(GGC) + 2 tRNA(GGG) + 17 tRNA(GGU) + 6 tRNA(GUA) + 12 tRNA(GUC) + 3 tRNA(GUG) + 14 tRNA(GUU) + 4 tRNA(UAC) + 8 tRNA(UAU) + 6 tRNA(UCA) + 8 tRNA(UCC) + 2 tRNA(UCG) + 7 tRNA(UCU) + 14 tRNA(UUA) + 8 tRNA(UUC) + 11 tRNA(UUG) + 4 tRNA(UUU) + 2 tRNA(ACG) + 6 tRNA(AGG) + 5 tRNA(AGU) + tRNA(CGC) + YDR394W_peptide  (cytoplasm)
   Genes: Ribosome

16281. YDR394W folding (YDR394W_folding_cytoplasm)
   YDR394W_peptide => YDR394W_folding  (cytoplasm)

16282. YDR394W Misfolding (YDR394W_misfolding_cytoplasm)
   YDR394W_folding => YDR394W_misfolding  (cytoplasm)

16283. YDR394W refolding (YDR394W_refolding_cytoplasm)
   YDR394W_misfolding => YDR394W_folding  (cytoplasm)

16284. YDR394W Misfolding degradation (YDR394W_degradation_misfolding_cytoplasm)
   YDR394W_misfolding => YDR394W_subunit  (cytoplasm)

16285. biosynthesis of YOR259C Peptide (YOR259C_translation)
   1776 H2O + 900 ATP + 876 GTP + 8 Ala-tRNA(GCA) + 7 Ala-tRNA(GCC) + 2 Ala-tRNA(GCG) + 11 Ala-tRNA(GCU) + 15 Arg-tRNA(AGA) + 7 Arg-tRNA(CGU) + 6 Asn-tRNA(AAC) + 9 Asn-tRNA(AAU) + 8 Asp-tRNA(GAC) + 21 Asp-tRNA(GAU) + 13 Gln-tRNA(CAA) + 8 Gln-tRNA(CAG) + 33 Glu-tRNA(GAA) + 12 Glu-tRNA(GAG) + 5 Gly-tRNA(GGC) + 3 Gly-tRNA(GGG) + 19 Gly-tRNA(GGU) + 5 His-tRNA(CAC) + 4 His-tRNA(CAU) + 7 Ile-tRNA(AUA) + 9 Ile-tRNA(AUC) + 18 Ile-tRNA(AUU) + 6 Leu-tRNA(CUA) + 2 Leu-tRNA(CUG) + Leu-tRNA(CUU) + 13 Leu-tRNA(UUA) + 16 Leu-tRNA(UUG) + 18 Lys-tRNA(AAA) + 14 Lys-tRNA(AAG) + Met1-tRNA(AUG1) + 10 Met2-tRNA(AUG) + 9 Phe-tRNA(UUC) + 7 Phe-tRNA(UUU) + 11 Pro-tRNA(CCA) + 3 Pro-tRNA(CCC) + 8 Pro-tRNA(CCU) + 2 Ser-tRNA(UCA) + Ser-tRNA(UCC) + 2 Ser-tRNA(UCG) + 7 Ser-tRNA(UCU) + 2 Thr-tRNA(ACA) + 5 Thr-tRNA(ACC) + 13 Thr-tRNA(ACU) + 2 Tyr-tRNA(UAC) + 7 Tyr-tRNA(UAU) + 4 Val-tRNA(GUA) + 5 Val-tRNA(GUC) + 7 Val-tRNA(GUG) + 5 Val-tRNA(GUU) + 6 Arg-tRNA(AGG) + 2 Arg-tRNA(CGC) + Cys-tRNA(UGC) + Cys-tRNA(UGU) + 5 Gly-tRNA(GGA) + 5 Ser-tRNA(AGU) + 5 Thr-tRNA(ACG) + Arg-tRNA(CGA) => 1776 H+ + 1776 phosphate + 900 ADP + 876 GDP + 18 tRNA(AAA) + 6 tRNA(AAC) + 14 tRNA(AAG) + 9 tRNA(AAU) + 2 tRNA(ACA) + 5 tRNA(ACC) + 13 tRNA(ACU) + 15 tRNA(AGA) + 7 tRNA(AUA) + 9 tRNA(AUC) + 10 tRNA(AUG) + tRNA(AUG1) + 18 tRNA(AUU) + 13 tRNA(CAA) + 5 tRNA(CAC) + 8 tRNA(CAG) + 4 tRNA(CAU) + 11 tRNA(CCA) + 3 tRNA(CCC) + 8 tRNA(CCU) + 7 tRNA(CGU) + 6 tRNA(CUA) + 2 tRNA(CUG) + tRNA(CUU) + 33 tRNA(GAA) + 8 tRNA(GAC) + 12 tRNA(GAG) + 21 tRNA(GAU) + 8 tRNA(GCA) + 7 tRNA(GCC) + 2 tRNA(GCG) + 11 tRNA(GCU) + 5 tRNA(GGC) + 3 tRNA(GGG) + 19 tRNA(GGU) + 4 tRNA(GUA) + 5 tRNA(GUC) + 7 tRNA(GUG) + 5 tRNA(GUU) + 2 tRNA(UAC) + 7 tRNA(UAU) + 2 tRNA(UCA) + tRNA(UCC) + 2 tRNA(UCG) + 7 tRNA(UCU) + 13 tRNA(UUA) + 9 tRNA(UUC) + 16 tRNA(UUG) + 7 tRNA(UUU) + 5 tRNA(ACG) + 6 tRNA(AGG) + 5 tRNA(AGU) + 2 tRNA(CGC) + 5 tRNA(GGA) + tRNA(UGC) + tRNA(UGU) + tRNA(CGA) + YOR259C_peptide  (cytoplasm)
   Genes: Ribosome

16286. YOR259C folding (YOR259C_folding_cytoplasm)
   YOR259C_peptide => YOR259C_folding  (cytoplasm)

16287. YOR259C Misfolding (YOR259C_misfolding_cytoplasm)
   YOR259C_folding => YOR259C_misfolding  (cytoplasm)

16288. YOR259C refolding (YOR259C_refolding_cytoplasm)
   YOR259C_misfolding => YOR259C_folding  (cytoplasm)

16289. YOR259C Misfolding degradation (YOR259C_degradation_misfolding_cytoplasm)
   YOR259C_misfolding => YOR259C_subunit  (cytoplasm)

16290. biosynthesis of YOR117W Peptide (YOR117W_translation)
   1868 H2O + 998 ATP + 870 GTP + 8 Ala-tRNA(GCA) + 9 Ala-tRNA(GCC) + 4 Ala-tRNA(GCG) + 15 Ala-tRNA(GCU) + 15 Arg-tRNA(AGA) + 5 Arg-tRNA(CGU) + 6 Asn-tRNA(AAC) + 15 Asn-tRNA(AAU) + 9 Asp-tRNA(GAC) + 28 Asp-tRNA(GAU) + 14 Gln-tRNA(CAA) + 6 Gln-tRNA(CAG) + 25 Glu-tRNA(GAA) + 11 Glu-tRNA(GAG) + 2 Gly-tRNA(GGC) + 3 Gly-tRNA(GGG) + 15 Gly-tRNA(GGU) + His-tRNA(CAC) + 2 His-tRNA(CAU) + Ile-tRNA(AUA) + 2 Ile-tRNA(AUC) + 18 Ile-tRNA(AUU) + 2 Leu-tRNA(CUA) + 3 Leu-tRNA(CUC) + 6 Leu-tRNA(CUG) + 5 Leu-tRNA(CUU) + 15 Leu-tRNA(UUA) + 17 Leu-tRNA(UUG) + 20 Lys-tRNA(AAA) + 13 Lys-tRNA(AAG) + Met1-tRNA(AUG1) + 12 Met2-tRNA(AUG) + 5 Phe-tRNA(UUC) + 8 Phe-tRNA(UUU) + 5 Pro-tRNA(CCA) + 4 Pro-tRNA(CCC) + 5 Pro-tRNA(CCU) + Ser-tRNA(AGC) + 2 Ser-tRNA(UCA) + 6 Ser-tRNA(UCC) + 6 Ser-tRNA(UCG) + 9 Ser-tRNA(UCU) + 4 Thr-tRNA(ACA) + 5 Thr-tRNA(ACC) + 13 Thr-tRNA(ACU) + Trp-tRNA(UGG) + 3 Tyr-tRNA(UAC) + 3 Tyr-tRNA(UAU) + 8 Val-tRNA(GUA) + 8 Val-tRNA(GUC) + 7 Val-tRNA(GUG) + 9 Val-tRNA(GUU) + 3 Arg-tRNA(AGG) + Arg-tRNA(CGC) + Cys-tRNA(UGC) + 3 Gly-tRNA(GGA) + 2 Pro-tRNA(CCG) + 2 Ser-tRNA(AGU) + 2 Thr-tRNA(ACG) => 1868 H+ + 1868 phosphate + 998 ADP + 870 GDP + 20 tRNA(AAA) + 6 tRNA(AAC) + 13 tRNA(AAG) + 15 tRNA(AAU) + 4 tRNA(ACA) + 5 tRNA(ACC) + 13 tRNA(ACU) + 15 tRNA(AGA) + tRNA(AGC) + tRNA(AUA) + 2 tRNA(AUC) + 12 tRNA(AUG) + tRNA(AUG1) + 18 tRNA(AUU) + 14 tRNA(CAA) + tRNA(CAC) + 6 tRNA(CAG) + 2 tRNA(CAU) + 5 tRNA(CCA) + 4 tRNA(CCC) + 5 tRNA(CCU) + 5 tRNA(CGU) + 2 tRNA(CUA) + 3 tRNA(CUC) + 6 tRNA(CUG) + 5 tRNA(CUU) + 25 tRNA(GAA) + 9 tRNA(GAC) + 11 tRNA(GAG) + 28 tRNA(GAU) + 8 tRNA(GCA) + 9 tRNA(GCC) + 4 tRNA(GCG) + 15 tRNA(GCU) + 2 tRNA(GGC) + 3 tRNA(GGG) + 15 tRNA(GGU) + 8 tRNA(GUA) + 8 tRNA(GUC) + 7 tRNA(GUG) + 9 tRNA(GUU) + 3 tRNA(UAC) + 3 tRNA(UAU) + 2 tRNA(UCA) + 6 tRNA(UCC) + 6 tRNA(UCG) + 9 tRNA(UCU) + tRNA(UGG) + 15 tRNA(UUA) + 5 tRNA(UUC) + 17 tRNA(UUG) + 8 tRNA(UUU) + 2 tRNA(ACG) + 3 tRNA(AGG) + 2 tRNA(AGU) + 2 tRNA(CCG) + tRNA(CGC) + 3 tRNA(GGA) + tRNA(UGC) + YOR117W_peptide  (cytoplasm)
   Genes: Ribosome

16291. YOR117W folding (YOR117W_folding_cytoplasm)
   YOR117W_peptide => YOR117W_folding  (cytoplasm)

16292. YOR117W Misfolding (YOR117W_misfolding_cytoplasm)
   YOR117W_folding => YOR117W_misfolding  (cytoplasm)

16293. YOR117W refolding (YOR117W_refolding_cytoplasm)
   YOR117W_misfolding => YOR117W_folding  (cytoplasm)

16294. YOR117W Misfolding degradation (YOR117W_degradation_misfolding_cytoplasm)
   YOR117W_misfolding => YOR117W_subunit  (cytoplasm)

16295. biosynthesis of YGL048C Peptide (YGL048C_translation)
   1650 H2O + 838 ATP + 812 GTP + 7 Ala-tRNA(GCA) + 4 Ala-tRNA(GCC) + 2 Ala-tRNA(GCG) + 13 Ala-tRNA(GCU) + 15 Arg-tRNA(AGA) + 6 Arg-tRNA(CGU) + 6 Asn-tRNA(AAC) + 8 Asn-tRNA(AAU) + 8 Asp-tRNA(GAC) + 12 Asp-tRNA(GAU) + 11 Gln-tRNA(CAA) + 2 Gln-tRNA(CAG) + 31 Glu-tRNA(GAA) + 4 Glu-tRNA(GAG) + 3 Gly-tRNA(GGC) + 2 Gly-tRNA(GGG) + 20 Gly-tRNA(GGU) + 3 His-tRNA(CAC) + 5 His-tRNA(CAU) + 7 Ile-tRNA(AUA) + 15 Ile-tRNA(AUC) + 9 Ile-tRNA(AUU) + 8 Leu-tRNA(CUA) + 2 Leu-tRNA(CUC) + 5 Leu-tRNA(CUG) + 3 Leu-tRNA(CUU) + 9 Leu-tRNA(UUA) + 10 Leu-tRNA(UUG) + 17 Lys-tRNA(AAA) + 19 Lys-tRNA(AAG) + Met1-tRNA(AUG1) + 13 Met2-tRNA(AUG) + 3 Phe-tRNA(UUC) + 7 Phe-tRNA(UUU) + 6 Pro-tRNA(CCA) + 4 Pro-tRNA(CCC) + 6 Pro-tRNA(CCU) + 2 Ser-tRNA(UCA) + 7 Ser-tRNA(UCC) + Ser-tRNA(UCG) + 9 Ser-tRNA(UCU) + 9 Thr-tRNA(ACA) + 2 Thr-tRNA(ACC) + 5 Thr-tRNA(ACU) + 2 Tyr-tRNA(UAC) + 6 Tyr-tRNA(UAU) + 6 Val-tRNA(GUA) + 8 Val-tRNA(GUC) + 8 Val-tRNA(GUG) + 15 Val-tRNA(GUU) + 4 Arg-tRNA(AGG) + 2 Arg-tRNA(CGC) + 4 Cys-tRNA(UGU) + 2 Gly-tRNA(GGA) + 5 Ser-tRNA(AGU) + 2 Thr-tRNA(ACG) => 1650 H+ + 1650 phosphate + 838 ADP + 812 GDP + 17 tRNA(AAA) + 6 tRNA(AAC) + 19 tRNA(AAG) + 8 tRNA(AAU) + 9 tRNA(ACA) + 2 tRNA(ACC) + 5 tRNA(ACU) + 15 tRNA(AGA) + 7 tRNA(AUA) + 15 tRNA(AUC) + 13 tRNA(AUG) + tRNA(AUG1) + 9 tRNA(AUU) + 11 tRNA(CAA) + 3 tRNA(CAC) + 2 tRNA(CAG) + 5 tRNA(CAU) + 6 tRNA(CCA) + 4 tRNA(CCC) + 6 tRNA(CCU) + 6 tRNA(CGU) + 8 tRNA(CUA) + 2 tRNA(CUC) + 5 tRNA(CUG) + 3 tRNA(CUU) + 31 tRNA(GAA) + 8 tRNA(GAC) + 4 tRNA(GAG) + 12 tRNA(GAU) + 7 tRNA(GCA) + 4 tRNA(GCC) + 2 tRNA(GCG) + 13 tRNA(GCU) + 3 tRNA(GGC) + 2 tRNA(GGG) + 20 tRNA(GGU) + 6 tRNA(GUA) + 8 tRNA(GUC) + 8 tRNA(GUG) + 15 tRNA(GUU) + 2 tRNA(UAC) + 6 tRNA(UAU) + 2 tRNA(UCA) + 7 tRNA(UCC) + tRNA(UCG) + 9 tRNA(UCU) + 9 tRNA(UUA) + 3 tRNA(UUC) + 10 tRNA(UUG) + 7 tRNA(UUU) + 2 tRNA(ACG) + 4 tRNA(AGG) + 5 tRNA(AGU) + 2 tRNA(CGC) + 2 tRNA(GGA) + 4 tRNA(UGU) + YGL048C_peptide  (cytoplasm)
   Genes: Ribosome

16296. YGL048C folding (YGL048C_folding_cytoplasm)
   YGL048C_peptide => YGL048C_folding  (cytoplasm)

16297. YGL048C Misfolding (YGL048C_misfolding_cytoplasm)
   YGL048C_folding => YGL048C_misfolding  (cytoplasm)

16298. YGL048C refolding (YGL048C_refolding_cytoplasm)
   YGL048C_misfolding => YGL048C_folding  (cytoplasm)

16299. YGL048C Misfolding degradation (YGL048C_degradation_misfolding_cytoplasm)
   YGL048C_misfolding => YGL048C_subunit  (cytoplasm)

16300. biosynthesis of YHR027C Peptide (YHR027C_translation)
   4044 H2O + 2056 ATP + 1988 GTP + 27 Ala-tRNA(GCA) + 13 Ala-tRNA(GCC) + 6 Ala-tRNA(GCG) + 30 Ala-tRNA(GCU) + 9 Arg-tRNA(AGA) + 11 Arg-tRNA(CGU) + 14 Asn-tRNA(AAC) + 26 Asn-tRNA(AAU) + 23 Asp-tRNA(GAC) + 53 Asp-tRNA(GAU) + 24 Gln-tRNA(CAA) + 10 Gln-tRNA(CAG) + 71 Glu-tRNA(GAA) + 27 Glu-tRNA(GAG) + 10 Gly-tRNA(GGC) + 7 Gly-tRNA(GGG) + 41 Gly-tRNA(GGU) + 4 His-tRNA(CAC) + 18 His-tRNA(CAU) + 10 Ile-tRNA(AUA) + 10 Ile-tRNA(AUC) + 36 Ile-tRNA(AUU) + 16 Leu-tRNA(CUA) + 3 Leu-tRNA(CUC) + 3 Leu-tRNA(CUG) + 13 Leu-tRNA(CUU) + 43 Leu-tRNA(UUA) + 37 Leu-tRNA(UUG) + 34 Lys-tRNA(AAA) + 29 Lys-tRNA(AAG) + Met1-tRNA(AUG1) + 22 Met2-tRNA(AUG) + 12 Phe-tRNA(UUC) + 16 Phe-tRNA(UUU) + 19 Pro-tRNA(CCA) + Pro-tRNA(CCC) + 11 Pro-tRNA(CCU) + 7 Ser-tRNA(AGC) + 13 Ser-tRNA(UCA) + 16 Ser-tRNA(UCC) + 5 Ser-tRNA(UCG) + 23 Ser-tRNA(UCU) + 15 Thr-tRNA(ACA) + 10 Thr-tRNA(ACC) + 25 Thr-tRNA(ACU) + 6 Trp-tRNA(UGG) + 9 Tyr-tRNA(UAC) + 22 Tyr-tRNA(UAU) + 11 Val-tRNA(GUA) + 7 Val-tRNA(GUC) + 14 Val-tRNA(GUG) + 32 Val-tRNA(GUU) + 4 Arg-tRNA(AGG) + Arg-tRNA(CGC) + 8 Cys-tRNA(UGU) + 9 Gly-tRNA(GGA) + Pro-tRNA(CCG) + 11 Ser-tRNA(AGU) + 4 Thr-tRNA(ACG) => 4044 H+ + 4044 phosphate + 2056 ADP + 1988 GDP + 34 tRNA(AAA) + 14 tRNA(AAC) + 29 tRNA(AAG) + 26 tRNA(AAU) + 15 tRNA(ACA) + 10 tRNA(ACC) + 25 tRNA(ACU) + 9 tRNA(AGA) + 7 tRNA(AGC) + 10 tRNA(AUA) + 10 tRNA(AUC) + 22 tRNA(AUG) + tRNA(AUG1) + 36 tRNA(AUU) + 24 tRNA(CAA) + 4 tRNA(CAC) + 10 tRNA(CAG) + 18 tRNA(CAU) + 19 tRNA(CCA) + tRNA(CCC) + 11 tRNA(CCU) + 11 tRNA(CGU) + 16 tRNA(CUA) + 3 tRNA(CUC) + 3 tRNA(CUG) + 13 tRNA(CUU) + 71 tRNA(GAA) + 23 tRNA(GAC) + 27 tRNA(GAG) + 53 tRNA(GAU) + 27 tRNA(GCA) + 13 tRNA(GCC) + 6 tRNA(GCG) + 30 tRNA(GCU) + 10 tRNA(GGC) + 7 tRNA(GGG) + 41 tRNA(GGU) + 11 tRNA(GUA) + 7 tRNA(GUC) + 14 tRNA(GUG) + 32 tRNA(GUU) + 9 tRNA(UAC) + 22 tRNA(UAU) + 13 tRNA(UCA) + 16 tRNA(UCC) + 5 tRNA(UCG) + 23 tRNA(UCU) + 6 tRNA(UGG) + 43 tRNA(UUA) + 12 tRNA(UUC) + 37 tRNA(UUG) + 16 tRNA(UUU) + 4 tRNA(ACG) + 4 tRNA(AGG) + 11 tRNA(AGU) + tRNA(CCG) + tRNA(CGC) + 9 tRNA(GGA) + 8 tRNA(UGU) + YHR027C_peptide  (cytoplasm)
   Genes: Ribosome

16301. YHR027C folding (YHR027C_folding_cytoplasm)
   YHR027C_peptide => YHR027C_folding  (cytoplasm)

16302. YHR027C Misfolding (YHR027C_misfolding_cytoplasm)
   YHR027C_folding => YHR027C_misfolding  (cytoplasm)

16303. YHR027C refolding (YHR027C_refolding_cytoplasm)
   YHR027C_misfolding => YHR027C_folding  (cytoplasm)

16304. YHR027C Misfolding degradation (YHR027C_degradation_misfolding_cytoplasm)
   YHR027C_misfolding => YHR027C_subunit  (cytoplasm)